One subsystem of myb71 (jotech/gapseq), a genome-scale metabolic model of an organism or community that the file does not name: 3 reactions and 2 genes.

1. Uroporphyrinogen-III carboxy-lyase, EC 4.1.1.37
   4 H+ + UroporphyrinogenIII => 4 CO2 + CoproporphyrinogenIII  (cytosol)
   Genes: MYb71_1_2610

2. coproporphyrinogen-III:S-adenosyl-L-methionine oxidoreductase(decarboxylating), EC 1.3.98.3
   2 S-Adenosyl-L-methionine + CoproporphyrinogenIII => 2 CO2 + 2 L-Methionine + ProtoporphyrinogenIX + 2 5'-Deoxyadenosine  (cytosol)
   Genes: MYb71_1_721

3. Uroporphyrinogen I carboxy-lyase, EC 4.1.1.37
   4 H+ + UroporphyrinogenI => 4 CO2 + CoproporphyrinogenI  (cytosol)
   Genes: MYb71_1_2610

Genes: MYb71_1_2610, MYb71_1_721

Subsystem: 3,8-divinyl-chlorophyllide a biosynthesis II (anaerobic)